A KEGG organism pathway
Organism: Mycobacteroides abscessus ATCC 19977 (Prokaryotes > Bacteria > Actinomycetota > Mycobacteroides)
The steps and any description are KEGG's general ones. This genome's genes are matched to them by orthology.

## Reaction sequence 1 (genes listed for only part of it)
1) D-Glucose 1-phosphate => UDP-glucose. UTP + D-Glucose 1-phosphate <=> Diphosphate + UDP-glucose (R00289, EC 2.7.7.9). Catalysed by UTP--glucose-1-phosphate uridylyltransferase: MAB_1086.
2) UDP-glucose => Amylose. UDP-glucose + Amylose <=> UDP + Amylose (R00292, EC 2.4.1.11). Catalysed by glycogen synthase: MAB_3366.
3) From the substrate of step 1: D-Glucose 1-phosphate => ADP-glucose. ATP + D-Glucose 1-phosphate <=> Diphosphate + ADP-glucose (R00948, EC 2.7.7.27). Catalysed by glucose-1-phosphate adenylyltransferase: MAB_1352.
4) ADP-glucose => Amylose. Reaction R02421. No gene is listed for this step.
5) Amylose <=> Starch (R02110, EC 2.4.1.18). Catalysed by 1,4-alpha-glucan branching enzyme: MAB_1467c; 1,4-alpha-glucan branching enzyme: MAB_3365.

## Reaction sequence 2
1) Starch => D-Glucose 1-phosphate. Starch + Orthophosphate <=> Amylose + D-Glucose 1-phosphate (R02111, EC 2.4.1.1). Catalysed by glycogen phosphorylase: MAB_1469, MAB_1854c.
2) D-Glucose 1-phosphate <=> D-Glucose 6-phosphate (R08639, EC 5.4.2.2). Catalysed by phosphoglucomutase: MAB_3450c.

## Further reactions
Starch => Maltodextrin. Starch + n H2O <=> (n+1) Maltodextrin (R11261, EC 3.2.1.68). Catalysed by isoamylase: MAB_2690.
alpha,alpha-Trehalose => D-Glucose. alpha,alpha-Trehalose + H2O <=> 2 D-Glucose (R00010, EC 3.2.1.28). Catalysed by alpha,alpha-trehalase: MAB_1643.
D-Glucose 6-phosphate <=> D-Fructose 6-phosphate (R00771, EC 5.3.1.9). Catalysed by glucose-6-phosphate isomerase: MAB_1051c.
UDP-glucose + D-Glucose 6-phosphate => alpha,alpha'-Trehalose 6-phosphate. UDP-glucose + alpha-D-Glucose 6-phosphate <=> UDP + alpha,alpha'-Trehalose 6-phosphate (R02737, EC 2.4.1.15). Catalysed by trehalose 6-phosphate synthase: MAB_4145.
D-Glucose 1-phosphate + ADP-glucose => alpha-Maltose 1-phosphate. ADP-glucose + D-Glucose 1-phosphate <=> ADP + alpha-Maltose 1-phosphate (R11530, EC 2.4.1.342). Catalysed by alpha-maltose-1-phosphate synthase: MAB_1351c.
alpha-Maltose 1-phosphate => Amylose. alpha-Maltose 1-phosphate + Amylose(n) <=> Orthophosphate + Amylose(n+2) (R09994, EC 2.4.99.16). Catalysed by starch synthase (maltosyl-transferring): MAB_1468c.
Cellobiose => D-Glucose. Cellobiose + H2O <=> 2 D-Glucose (R00306, EC 3.2.1.21). Catalysed by beta-glucosidase: MAB_3192c.
Cellulose => Cellodextrin. Cellulose + H2O <=> Cellulose + Cellodextrin (R11307, EC 3.2.1.4). Catalysed by endoglucanase: MAB_4777c.
Cellodextrin => Cellobiose + D-Glucose. Cellodextrin + (n-2) H2O <=> (n-2) D-Glucose + Cellobiose (R02887, EC 3.2.1.21). Catalysed by beta-glucosidase: MAB_3192c.
Cellodextrin <=> Cellobiose (R11308, EC 3.2.1.4). Catalysed by endoglucanase: MAB_4777c.
Maltose => D-Glucose. Maltose + H2O <=> 2 D-Glucose (R00028, EC 3.2.1.20). Catalysed by alpha-glucosidase: MAB_1565c.
Sucrose => D-Glucose + D-Fructose. Sucrose + H2O <=> D-Fructose + D-Glucose (R00801, EC 3.2.1.20). Catalysed by alpha-glucosidase: MAB_1565c.
D-Fructose => D-Fructose 6-phosphate. ATP + D-Fructose <=> ADP + D-Fructose 6-phosphate (R00760, EC 2.7.1.4). Catalysed by fructokinase: MAB_0359.
beta-D-Glucoside => D-Glucose. beta-D-Glucoside + H2O <=> D-Glucose + ROH (R03527, EC 3.2.1.21). Catalysed by beta-glucosidase: MAB_3192c.

This pathway is Starch and sucrose metabolism - Mycobacteroides abscessus ATCC 19977.
KEGG pathway mab00500
Class: Metabolism > Carbohydrate metabolism

## Modules complete in this genome
Glycogen biosynthesis, glucose-1P => glycogen/starch (M00854)
